A KEGG organism pathway
Organism: Alkalihalobacillus sp. LMS39 (Prokaryotes > Bacteria > Bacilli > Alkalihalobacillus)
The steps and any description are KEGG's general ones. This genome's genes are matched to them by orthology.

Reaction sequence 1:
1) Pyruvate => (S)-2-Acetolactate. (S)-2-Acetolactate + CO2 <=> 2 Pyruvate (R00226, EC 2.2.1.6). Catalysed by acetolactate synthase I/II/III large subunit: MM271_02865, ilvB (MM271_19495); acetolactate synthase I/III small subunit: ilvN (MM271_19490).
2) (S)-2-Acetolactate <=> 3-Hydroxy-3-methyl-2-oxobutanoic acid (R05071, EC 1.1.1.86). Catalysed by ketol-acid reductoisomerase: ilvC (MM271_19485).
3) 3-Hydroxy-3-methyl-2-oxobutanoic acid => (R)-2,3-Dihydroxy-3-methylbutanoate. (R)-2,3-Dihydroxy-3-methylbutanoate + NADP+ <=> 3-Hydroxy-3-methyl-2-oxobutanoic acid + NADPH + H+ (R04440, EC 1.1.1.86). Catalysed by ketol-acid reductoisomerase: ilvC.
Alternative to steps 2-3: (S)-2-Acetolactate => (R)-2,3-Dihydroxy-3-methylbutanoate. (R)-2,3-Dihydroxy-3-methylbutanoate + NADP+ <=> (S)-2-Acetolactate + NADPH + H+ (R04439, EC 1.1.1.86). Catalysed by ketol-acid reductoisomerase: ilvC.
4) (R)-2,3-Dihydroxy-3-methylbutanoate => 3-Methyl-2-oxobutanoic acid. (R)-2,3-Dihydroxy-3-methylbutanoate <=> 3-Methyl-2-oxobutanoic acid + H2O (R04441, EC 4.2.1.9). Catalysed by dihydroxy-acid dehydratase: ilvD (MM271_09705), ilvD (MM271_19500).
5) 3-Methyl-2-oxobutanoic acid <=> L-Valine. L-Valine + 2-Oxoglutarate <=> 3-Methyl-2-oxobutanoic acid + L-Glutamate (R01214, EC 2.6.1.42). Catalysed by branched-chain amino acid aminotransferase: MM271_11375.
6) New starting compound: 2-Oxobutanoate => (S)-2-Aceto-2-hydroxybutanoate. Pyruvate + 2-Oxobutanoate <=> (S)-2-Aceto-2-hydroxybutanoate + CO2 (R08648, EC 2.2.1.6). Catalysed by acetolactate synthase I/II/III large subunit: MM271_02865, ilvB; acetolactate synthase I/III small subunit: ilvN.
7) (S)-2-Aceto-2-hydroxybutanoate <=> (R)-3-Hydroxy-3-methyl-2-oxopentanoate (R05069, EC 1.1.1.86). Catalysed by ketol-acid reductoisomerase: ilvC.
8) (R)-3-Hydroxy-3-methyl-2-oxopentanoate => (R)-2,3-Dihydroxy-3-methylpentanoate. (R)-2,3-Dihydroxy-3-methylpentanoate + NADP+ <=> (R)-3-Hydroxy-3-methyl-2-oxopentanoate + NADPH + H+ (R05068, EC 1.1.1.86). Catalysed by ketol-acid reductoisomerase: ilvC.
9) (R)-2,3-Dihydroxy-3-methylpentanoate => (S)-3-Methyl-2-oxopentanoic acid. (R)-2,3-Dihydroxy-3-methylpentanoate <=> (S)-3-Methyl-2-oxopentanoic acid + H2O (R05070, EC 4.2.1.9). Catalysed by dihydroxy-acid dehydratase: ilvD.
10) (S)-3-Methyl-2-oxopentanoic acid <=> L-Isoleucine. L-Isoleucine + 2-Oxoglutarate <=> (S)-3-Methyl-2-oxopentanoic acid + L-Glutamate (R02199, EC 2.6.1.42). Catalysed by branched-chain amino acid aminotransferase: MM271_11375.

Reaction sequence 2 (genes listed for only part of it):
1) L-Aspartate => 4-Phospho-L-aspartate. ATP + L-Aspartate <=> ADP + 4-Phospho-L-aspartate (R00480, EC 2.7.2.4). Catalysed by aspartate kinase: MM271_10605, dapG (MM271_16375), MM271_19600.
2) 4-Phospho-L-aspartate => L-Aspartate 4-semialdehyde. L-Aspartate 4-semialdehyde + Orthophosphate + NADP+ <=> 4-Phospho-L-aspartate + NADPH + H+ (R02291, EC 1.2.1.11). Catalysed by aspartate-semialdehyde dehydrogenase: asd (MM271_16380).
3) L-Aspartate 4-semialdehyde => L-Homoserine. L-Homoserine + NAD+ <=> L-Aspartate 4-semialdehyde + NADH + H+ (R01773, EC 1.1.1.3). Catalysed by homoserine dehydrogenase: MM271_08100, MM271_13300, MM271_21155. Alternatively: L-Homoserine + NADP+ <=> L-Aspartate 4-semialdehyde + NADPH + H+ (R01775, EC 1.1.1.3). Catalysed by homoserine dehydrogenase: MM271_08100, MM271_13300, MM271_21155.
4) L-Homoserine => O-Succinyl-L-homoserine. Succinyl-CoA + L-Homoserine <=> CoA + O-Succinyl-L-homoserine (R01777, EC 2.3.1.46). Catalysed by homoserine O-succinyltransferase/O-acetyltransferase: metA (MM271_15490).
5) O-Succinyl-L-homoserine => L-Cystathionine. O-Succinyl-L-homoserine + L-Cysteine <=> L-Cystathionine + Succinate (R03260, EC 2.5.1.48). Catalysed by cystathionine gamma-synthase: MM271_13310, MM271_14040.
6) From the product of step 3: L-Homoserine => O-Phospho-L-homoserine. ATP + L-Homoserine <=> ADP + O-Phospho-L-homoserine (R01771, EC 2.7.1.39). Catalysed by homoserine kinase: thrB (MM271_21145).
7) O-Phospho-L-homoserine => L-Cystathionine. Reaction R13363. No gene is listed for this step.
8) L-Cystathionine => L-Homocysteine. L-Cystathionine + H2O <=> L-Homocysteine + Ammonia + Pyruvate (R01286, EC 4.4.1.13). Catalysed by cysteine-S-conjugate beta-lyase: metC (MM271_14035); cysteine-S-conjugate beta-lyase: MM271_20495.
9) L-Homocysteine => L-Methionine. 5-Methyltetrahydrofolate + L-Homocysteine <=> Tetrahydrofolate + L-Methionine (R00946, EC 2.1.1.13). Catalysed by 5-methyltetrahydrofolate--homocysteine methyltransferase: metH (MM271_14025); methionine synthase / methylenetetrahydrofolate reductase (NADH): MM271_14030. Alternatively: 5-Methyltetrahydropteroyltri-L-glutamate + L-Homocysteine <=> Tetrahydropteroyltri-L-glutamate + L-Methionine (R04405, EC 2.1.1.14). Catalysed by 5-methyltetrahydropteroyltriglutamate--homocysteine methyltransferase: metE (MM271_03340).

Reaction sequence 3:
1) 5-Phospho-alpha-D-ribose 1-diphosphate => 1-(5-Phospho-D-ribosyl)-ATP. 1-(5-Phospho-D-ribosyl)-ATP + Diphosphate <=> ATP + 5-Phospho-alpha-D-ribose 1-diphosphate (R01071, EC 2.4.2.17). Catalysed by ATP phosphoribosyltransferase: hisG (MM271_21665); ATP phosphoribosyltransferase regulatory subunit: MM271_21670.
2) 1-(5-Phospho-D-ribosyl)-ATP => Phosphoribosyl-AMP. 1-(5-Phospho-D-ribosyl)-ATP + H2O <=> Phosphoribosyl-AMP + Diphosphate (R04035, EC 3.6.1.31). Catalysed by phosphoribosyl-AMP cyclohydrolase / phosphoribosyl-ATP pyrophosphohydrolase: hisIE (MM271_21635).
3) Phosphoribosyl-AMP => 5-(5-Phospho-D-ribosylaminoformimino)-1-(5-phosphoribosyl)-imidazole-4-carboxamide. Phosphoribosyl-AMP + H2O <=> 5-(5-Phospho-D-ribosylaminoformimino)-1-(5-phosphoribosyl)-imidazole-4-carboxamide (R04037, EC 3.5.4.19). Catalysed by phosphoribosyl-AMP cyclohydrolase / phosphoribosyl-ATP pyrophosphohydrolase: hisIE.
4) 5-(5-Phospho-D-ribosylaminoformimino)-1-(5-phosphoribosyl)-imidazole-4-carboxamide <=> N-(5'-Phospho-D-1'-ribulosylformimino)-5-amino-1-(5''-phospho-D-ribosyl)-4-imidazolecarboxamide (R04640, EC 5.3.1.16). Catalysed by phosphoribosylformimino-5-aminoimidazole carboxamide ribotide isomerase: hisA (MM271_21645).
5) N-(5'-Phospho-D-1'-ribulosylformimino)-5-amino-1-(5''-phospho-D-ribosyl)-4-imidazolecarboxamide => D-erythro-1-(Imidazol-4-yl)glycerol 3-phosphate. N-(5'-Phospho-D-1'-ribulosylformimino)-5-amino-1-(5''-phospho-D-ribosyl)-4-imidazolecarboxamide + L-Glutamine <=> D-erythro-1-(Imidazol-4-yl)glycerol 3-phosphate + 1-(5'-Phosphoribosyl)-5-amino-4-imidazolecarboxamide + L-Glutamate (R04558, EC 4.3.2.10). Catalysed by imidazole glycerol-phosphate synthase subunit HisF: hisF (MM271_21640); imidazole glycerol-phosphate synthase subunit HisH: hisH (MM271_21650).
6) D-erythro-1-(Imidazol-4-yl)glycerol 3-phosphate => 3-(Imidazol-4-yl)-2-oxopropyl phosphate. D-erythro-1-(Imidazol-4-yl)glycerol 3-phosphate <=> 3-(Imidazol-4-yl)-2-oxopropyl phosphate + H2O (R03457, EC 4.2.1.19). Catalysed by imidazoleglycerol-phosphate dehydratase: hisB (MM271_21655).
7) 3-(Imidazol-4-yl)-2-oxopropyl phosphate => L-Histidinol phosphate. L-Histidinol phosphate + 2-Oxoglutarate <=> 3-(Imidazol-4-yl)-2-oxopropyl phosphate + L-Glutamate (R03243, EC 2.6.1.9). Catalysed by histidinol-phosphate aminotransferase: hisC (MM271_13840).
8) L-Histidinol phosphate => L-Histidinol. L-Histidinol phosphate + H2O <=> L-Histidinol + Orthophosphate (R03013, EC 3.1.3.15). Catalysed by histidinol-phosphatase (PHP family): hisJ (MM271_20055).
9) L-Histidinol => L-Histidinal. L-Histidinol + NAD+ <=> L-Histidinal + NADH + H+ (R03012, EC 1.1.1.23). Catalysed by histidinol dehydrogenase: hisD (MM271_21660).
10) L-Histidinal => L-Histidine. L-Histidinal + H2O + NAD+ <=> L-Histidine + NADH + H+ (R01163, EC 1.1.1.23). Catalysed by histidinol dehydrogenase: hisD.

Reaction sequence 4:
1) Phosphoenolpyruvate + D-Erythrose 4-phosphate => 2-Dehydro-3-deoxy-D-arabino-heptonate 7-phosphate. Phosphoenolpyruvate + D-Erythrose 4-phosphate + H2O <=> 2-Dehydro-3-deoxy-D-arabino-heptonate 7-phosphate + Orthophosphate (R01826, EC 2.5.1.54). Catalysed by 3-deoxy-7-phosphoheptulonate synthase / chorismate mutase: MM271_20125.
2) 2-Dehydro-3-deoxy-D-arabino-heptonate 7-phosphate => 3-Dehydroquinate. 2-Dehydro-3-deoxy-D-arabino-heptonate 7-phosphate <=> 3-Dehydroquinate + Orthophosphate (R03083, EC 4.2.3.4). Catalysed by 3-dehydroquinate synthase: aroB (MM271_05525), aroB (MM271_13880).
3) 3-Dehydroquinate => 3-Dehydroshikimate. 3-Dehydroquinate <=> 3-Dehydroshikimate + H2O (R03084, EC 4.2.1.10). Catalysed by 3-dehydroquinate dehydratase II: aroQ (MM271_10055).
4) 3-Dehydroshikimate => Shikimate. Shikimate + NADP+ <=> 3-Dehydroshikimate + NADPH + H+ (R02413, EC 1.1.1.25). Catalysed by shikimate dehydrogenase: MM271_08445.
5) Shikimate => Shikimate 3-phosphate. ATP + Shikimate <=> ADP + Shikimate 3-phosphate (R02412, EC 2.7.1.71). Catalysed by shikimate kinase: MM271_09915.
6) Shikimate 3-phosphate => 5-O-(1-Carboxyvinyl)-3-phosphoshikimate. Phosphoenolpyruvate + Shikimate 3-phosphate <=> Orthophosphate + 5-O-(1-Carboxyvinyl)-3-phosphoshikimate (R03460, EC 2.5.1.19). Catalysed by 3-phosphoshikimate 1-carboxyvinyltransferase: aroA (MM271_13830).
7) 5-O-(1-Carboxyvinyl)-3-phosphoshikimate => Chorismate. 5-O-(1-Carboxyvinyl)-3-phosphoshikimate <=> Chorismate + Orthophosphate (R01714, EC 4.2.3.5). Catalysed by chorismate synthase: aroC (MM271_13885).

Reaction sequence 5:
1) Glycerone phosphate <=> D-Glyceraldehyde 3-phosphate. D-Glyceraldehyde 3-phosphate <=> Glycerone phosphate (R01015, EC 5.3.1.1). Catalysed by triosephosphate isomerase (TIM): tpiA (MM271_21565).
2) D-Glyceraldehyde 3-phosphate <=> 3-Phospho-D-glyceroyl phosphate. D-Glyceraldehyde 3-phosphate + Orthophosphate + NAD+ <=> 3-Phospho-D-glyceroyl phosphate + NADH + H+ (R01061, EC 1.2.1.12, 1.2.1.59). Catalysed by glyceraldehyde 3-phosphate dehydrogenase (phosphorylating): gap (MM271_21575); glyceraldehyde-3-phosphate dehydrogenase (NAD(P)+) (phosphorylating): MM271_19790. Alternatively: D-Glyceraldehyde 3-phosphate + Orthophosphate + NADP+ <=> 3-Phospho-D-glyceroyl phosphate + NADPH + H+ (R01063, EC 1.2.1.59). Catalysed by glyceraldehyde-3-phosphate dehydrogenase (NAD(P)+) (phosphorylating): MM271_19790.
3) 3-Phospho-D-glyceroyl phosphate <=> 3-Phospho-D-glycerate. ATP + 3-Phospho-D-glycerate <=> ADP + 3-Phospho-D-glyceroyl phosphate (R01512, EC 2.7.2.3). Catalysed by phosphoglycerate kinase: MM271_21570.
4) 3-Phospho-D-glycerate <=> 2-Phospho-D-glycerate. 2-Phospho-D-glycerate <=> 3-Phospho-D-glycerate (R01518, EC 5.4.2.11, 5.4.2.12). Catalysed by 2,3-bisphosphoglycerate-dependent phosphoglycerate mutase: MM271_06440, MM271_13190; 2,3-bisphosphoglycerate-independent phosphoglycerate mutase: gpmI (MM271_21560).
5) 2-Phospho-D-glycerate <=> Phosphoenolpyruvate. 2-Phospho-D-glycerate <=> Phosphoenolpyruvate + H2O (R00658, EC 4.2.1.11). Catalysed by enolase 1/2/3: eno (MM271_21555).
6) Phosphoenolpyruvate => Pyruvate. ATP + Pyruvate <=> ADP + Phosphoenolpyruvate (R00200, EC 2.7.1.40). Catalysed by pyruvate kinase: pyk (MM271_19865).

Reaction sequence 6:
1) L-Glutamate => N-Acetyl-L-glutamate. Acetyl-CoA + L-Glutamate <=> CoA + N-Acetyl-L-glutamate (R00259, EC 2.3.1.1). Catalysed by amino-acid N-acetyltransferase: MM271_22745; glutamate N-acetyltransferase / amino-acid N-acetyltransferase: argJ (MM271_18670).
2) N-Acetyl-L-glutamate => N-Acetyl-L-glutamate 5-phosphate. ATP + N-Acetyl-L-glutamate <=> ADP + N-Acetyl-L-glutamate 5-phosphate (R02649, EC 2.7.2.8). Catalysed by acetylglutamate kinase: argB (MM271_18665).
3) N-Acetyl-L-glutamate 5-phosphate => N-Acetyl-L-glutamate 5-semialdehyde. N-Acetyl-L-glutamate 5-semialdehyde + Orthophosphate + NADP+ <=> N-Acetyl-L-glutamate 5-phosphate + NADPH + H+ (R03443, EC 1.2.1.38). Catalysed by N-acetyl-gamma-glutamyl-phosphate reductase: argC (MM271_18675).
4) N-Acetyl-L-glutamate 5-semialdehyde => N-Acetylornithine. N-Acetylornithine + 2-Oxoglutarate <=> N-Acetyl-L-glutamate 5-semialdehyde + L-Glutamate (R02283, EC 2.6.1.11). Catalysed by acetylornithine/N-succinyldiaminopimelate aminotransferase: MM271_17595, MM271_18660.
5) N-Acetylornithine => L-Ornithine. N-Acetylornithine + L-Glutamate <=> L-Ornithine + N-Acetyl-L-glutamate (R02282, EC 2.3.1.35). Catalysed by glutamate N-acetyltransferase / amino-acid N-acetyltransferase: argJ.

Reaction sequence 7:
1) D-Fructose 6-phosphate + D-Glyceraldehyde 3-phosphate <=> D-Erythrose 4-phosphate + D-Xylulose 5-phosphate (R01067, EC 2.2.1.1). Catalysed by transketolase: tkt (MM271_02285), tkt (MM271_16155), tkt (MM271_17720).
2) D-Erythrose 4-phosphate + D-Fructose 6-phosphate <=> Sedoheptulose 7-phosphate + D-Glyceraldehyde 3-phosphate. Sedoheptulose 7-phosphate + D-Glyceraldehyde 3-phosphate <=> D-Erythrose 4-phosphate + D-Fructose 6-phosphate (R08575, EC 2.2.1.2). Catalysed by transaldolase: fsa (MM271_17725), fsa (MM271_22825).
3) Sedoheptulose 7-phosphate + D-Glyceraldehyde 3-phosphate <=> D-Ribose 5-phosphate + D-Xylulose 5-phosphate (R01641, EC 2.2.1.1). Catalysed by transketolase: tkt.
4) D-Xylulose 5-phosphate <=> D-Ribulose 5-phosphate. D-Ribulose 5-phosphate <=> D-Xylulose 5-phosphate (R01529, EC 5.1.3.1). Catalysed by ribulose-phosphate 3-epimerase: rpe (MM271_16885).
5) D-Ribulose 5-phosphate <=> D-Ribose 5-phosphate. D-Ribose 5-phosphate <=> D-Ribulose 5-phosphate (R01056, EC 5.3.1.6). Catalysed by ribose 5-phosphate isomerase B: rpiB (MM271_22720).

Reaction sequence 8:
1) 3-Phospho-D-glycerate <=> 3-Phosphonooxypyruvate. 3-Phospho-D-glycerate + NAD+ <=> 3-Phosphonooxypyruvate + NADH + H+ (R01513, EC 1.1.1.95). Catalysed by D-3-phosphoglycerate dehydrogenase / 2-oxoglutarate reductase: serA (MM271_14195).
2) 3-Phosphonooxypyruvate <=> O-Phospho-L-serine. O-Phospho-L-serine + 2-Oxoglutarate <=> 3-Phosphonooxypyruvate + L-Glutamate (R04173, EC 2.6.1.52). Catalysed by phosphoserine aminotransferase: serC (MM271_07765).
3) O-Phospho-L-serine => L-Serine. O-Phospho-L-serine + H2O <=> L-Serine + Orthophosphate (R00582, EC 3.1.3.3). Catalysed by phosphoserine phosphatase: MM271_15275.

Reaction sequence 9:
1) Oxaloacetate + Acetyl-CoA => Citrate. Citrate + CoA <=> Acetyl-CoA + H2O + Oxaloacetate (R00351, EC 2.3.3.1, 2.3.3.5). Catalysed by citrate synthase: MM271_11325; 2-methylcitrate synthase: citZ (MM271_19845).
2) Citrate => Isocitrate. Citrate <=> cis-Aconitate + H2O (R01325, EC 4.2.1.3). Catalysed by aconitate hydratase A / 2-methylisocitrate dehydratase: acnA (MM271_15600). Then: Isocitrate <=> cis-Aconitate + H2O (R01900, EC 4.2.1.3). Catalysed by aconitate hydratase A / 2-methylisocitrate dehydratase: acnA. Alternatively: Citrate <=> Isocitrate (R01324, EC 4.2.1.3). Catalysed by aconitate hydratase A / 2-methylisocitrate dehydratase: acnA.
3) Isocitrate => 2-Oxoglutarate. Isocitrate + NADP+ <=> Oxalosuccinate + NADPH + H+ (R01899, EC 1.1.1.42). Catalysed by isocitrate dehydrogenase: MM271_09530, icd (MM271_19840). Then: Oxalosuccinate <=> 2-Oxoglutarate + CO2 (R00268, EC 1.1.1.42). Catalysed by isocitrate dehydrogenase: MM271_09530, icd. Alternatively: Isocitrate + NADP+ <=> 2-Oxoglutarate + CO2 + NADPH + H+ (R00267, EC 1.1.1.42). Catalysed by isocitrate dehydrogenase: MM271_09530, icd.

Reaction sequence 10:
1) L-Glutamate => L-Glutamyl 5-phosphate. ATP + L-Glutamate <=> ADP + L-Glutamyl 5-phosphate (R00239, EC 2.7.2.11). Catalysed by glutamate 5-kinase: proB (MM271_10690).
2) L-Glutamyl 5-phosphate => L-Glutamate 5-semialdehyde. L-Glutamate 5-semialdehyde + Orthophosphate + NADP+ <=> L-Glutamyl 5-phosphate + NADPH + H+ (R03313, EC 1.2.1.41). Catalysed by glutamate-5-semialdehyde dehydrogenase: MM271_10685.
3) L-Glutamate 5-semialdehyde => (S)-1-Pyrroline-5-carboxylate. L-Glutamate 5-semialdehyde <=> (S)-1-Pyrroline-5-carboxylate + H2O (R03314). Non-enzymatic.
4) (S)-1-Pyrroline-5-carboxylate => L-Proline. L-Proline + NADP+ <=> (S)-1-Pyrroline-5-carboxylate + NADPH + H+ (R01251, EC 1.5.1.2). Catalysed by pyrroline-5-carboxylate reductase: proC (MM271_03270), proC (MM271_10680).

Reaction sequence 11:
1) Carbamoyl phosphate + L-Ornithine => L-Citrulline. Carbamoyl phosphate + L-Ornithine <=> Orthophosphate + L-Citrulline (R01398, EC 2.1.3.3). Catalysed by ornithine carbamoyltransferase: argF (MM271_18645).
2) L-Citrulline + L-Aspartate => N-(L-Arginino)succinate. ATP + L-Citrulline + L-Aspartate <=> AMP + Diphosphate + N-(L-Arginino)succinate (R01954, EC 6.3.4.5). Catalysed by argininosuccinate synthase: MM271_19975.
3) N-(L-Arginino)succinate => L-Arginine + Fumarate. N-(L-Arginino)succinate <=> Fumarate + L-Arginine (R01086, EC 4.3.2.1). Catalysed by argininosuccinate lyase: argH (MM271_19970).

Reaction sequence 12:
1) L-Serine => O-Acetyl-L-serine. L-Serine + Acetyl-CoA <=> O-Acetyl-L-serine + CoA (R00586, EC 2.3.1.30). Catalysed by serine O-acetyltransferase: cysE (MM271_00595).
2) O-Acetyl-L-serine + Hydrogen sulfide => L-Cysteine. O-Acetyl-L-serine + Hydrogen sulfide <=> L-Cysteine + Acetate (R00897, EC 2.5.1.47). Catalysed by cysteine synthase: cysK (MM271_00410), cysK (MM271_20325).

Reaction sequence 13 (genes listed for only part of it):
1) L-Aspartate => 4-Phospho-L-aspartate. Reaction R00480 (MM271_10605, dapG, MM271_19600), as in step 1 of reaction sequence 2.
2) 4-Phospho-L-aspartate => L-Aspartate 4-semialdehyde. Reaction R02291 (asd), as in step 2 of reaction sequence 2.
3) L-Aspartate 4-semialdehyde => (2S,4S)-4-Hydroxy-2,3,4,5-tetrahydrodipicolinate. L-Aspartate 4-semialdehyde + Pyruvate <=> (2S,4S)-4-Hydroxy-2,3,4,5-tetrahydrodipicolinate + H2O (R10147, EC 4.3.3.7). Catalysed by 4-hydroxy-tetrahydrodipicolinate synthase: dapA (MM271_13280), dapA (MM271_16370).
4) (2S,4S)-4-Hydroxy-2,3,4,5-tetrahydrodipicolinate => 2,3,4,5-Tetrahydrodipicolinate. 2,3,4,5-Tetrahydrodipicolinate + NAD+ + H2O <=> (2S,4S)-4-Hydroxy-2,3,4,5-tetrahydrodipicolinate + NADH + H+ (R04198, EC 1.17.1.8). Catalysed by 4-hydroxy-tetrahydrodipicolinate reductase: dapB (MM271_13765). Alternatively: 2,3,4,5-Tetrahydrodipicolinate + NADP+ + H2O <=> (2S,4S)-4-Hydroxy-2,3,4,5-tetrahydrodipicolinate + NADPH + H+ (R04199, EC 1.17.1.8). Catalysed by 4-hydroxy-tetrahydrodipicolinate reductase: dapB.
5) 2,3,4,5-Tetrahydrodipicolinate => N-Acetyl-L-2-amino-6-oxopimelate. 2,3,4,5-Tetrahydrodipicolinate + Acetyl-CoA + H2O <=> N-Acetyl-L-2-amino-6-oxopimelate + CoA (R04364, EC 2.3.1.89). Catalysed by tetrahydrodipicolinate N-acetyltransferase: dapD (MM271_17600).
6) N-Acetyl-L-2-amino-6-oxopimelate => N6-Acetyl-LL-2,6-diaminoheptanedioate. Reaction R04467. No gene is listed for this step.
7) N6-Acetyl-LL-2,6-diaminoheptanedioate => LL-2,6-Diaminoheptanedioate. N6-Acetyl-LL-2,6-diaminoheptanedioate + H2O <=> Acetate + LL-2,6-Diaminoheptanedioate (R02733, EC 3.5.1.47). Catalysed by N-acetyldiaminopimelate deacetylase: MM271_17590.
8) LL-2,6-Diaminoheptanedioate <=> meso-2,6-Diaminoheptanedioate (R02735, EC 5.1.1.7). Catalysed by diaminopimelate epimerase: dapF (MM271_21110).
9) meso-2,6-Diaminoheptanedioate => L-Lysine. meso-2,6-Diaminoheptanedioate <=> L-Lysine + CO2 (R00451, EC 4.1.1.20). Catalysed by diaminopimelate decarboxylase: lysA (MM271_14450).

Reaction sequence 14 (genes listed for only part of it):
1) L-Aspartate => 4-Phospho-L-aspartate. Reaction R00480 (MM271_10605, dapG, MM271_19600), as in step 1 of reaction sequence 2.
2) 4-Phospho-L-aspartate => L-Aspartate 4-semialdehyde. Reaction R02291 (asd), as in step 2 of reaction sequence 2.
3) L-Aspartate 4-semialdehyde => (2S,4S)-4-Hydroxy-2,3,4,5-tetrahydrodipicolinate. Reaction R10147 (dapA), as in step 3 of reaction sequence 13.
4) (2S,4S)-4-Hydroxy-2,3,4,5-tetrahydrodipicolinate => 2,3,4,5-Tetrahydrodipicolinate. Reaction R04198 (dapB), as in step 4 of reaction sequence 13. Alternatively: Reaction R04199 (dapB), as in step 4 of reaction sequence 13.
5) 2,3,4,5-Tetrahydrodipicolinate => N-Succinyl-2-L-amino-6-oxoheptanedioate. Reaction R04365. No gene is listed for this step.
6) N-Succinyl-2-L-amino-6-oxoheptanedioate => N-Succinyl-LL-2,6-diaminoheptanedioate. N-Succinyl-LL-2,6-diaminoheptanedioate + 2-Oxoglutarate <=> N-Succinyl-2-L-amino-6-oxoheptanedioate + L-Glutamate (R04475, EC 2.6.1.17). Catalysed by acetylornithine/N-succinyldiaminopimelate aminotransferase: MM271_17595, MM271_18660.
7) N-Succinyl-LL-2,6-diaminoheptanedioate => LL-2,6-Diaminoheptanedioate. N-Succinyl-LL-2,6-diaminoheptanedioate + H2O <=> Succinate + LL-2,6-Diaminoheptanedioate (R02734, EC 3.5.1.18). Catalysed by succinyl-diaminopimelate desuccinylase: pepV (MM271_20330).
8) LL-2,6-Diaminoheptanedioate => meso-2,6-Diaminoheptanedioate. Reaction R02735 (dapF), as in step 8 of reaction sequence 13.
9) meso-2,6-Diaminoheptanedioate => L-Lysine. Reaction R00451 (lysA), as in step 9 of reaction sequence 13.

Reaction sequence 15:
1) Chorismate => Anthranilate. Chorismate + Ammonia <=> Anthranilate + Pyruvate + H2O (R00985, EC 4.1.3.27). Catalysed by anthranilate synthase component I: trpE (MM271_13870). Alternatively: Chorismate + L-Glutamine <=> Anthranilate + Pyruvate + L-Glutamate (R00986, EC 4.1.3.27). Catalysed by anthranilate synthase component I: trpE.
2) Anthranilate => N-(5-Phospho-D-ribosyl)anthranilate. N-(5-Phospho-D-ribosyl)anthranilate + Diphosphate <=> Anthranilate + 5-Phospho-alpha-D-ribose 1-diphosphate (R01073, EC 2.4.2.18). Catalysed by anthranilate phosphoribosyltransferase: trpD (MM271_13865).
3) N-(5-Phospho-D-ribosyl)anthranilate <=> 1-(2-Carboxyphenylamino)-1-deoxy-D-ribulose 5-phosphate (R03509, EC 5.3.1.24). Catalysed by phosphoribosylanthranilate isomerase: MM271_13855.
4) 1-(2-Carboxyphenylamino)-1-deoxy-D-ribulose 5-phosphate => Indoleglycerol phosphate. 1-(2-Carboxyphenylamino)-1-deoxy-D-ribulose 5-phosphate <=> Indoleglycerol phosphate + CO2 + H2O (R03508, EC 4.1.1.48). Catalysed by indole-3-glycerol phosphate synthase: trpC (MM271_13860).
5) Indoleglycerol phosphate => L-Tryptophan. L-Serine + Indoleglycerol phosphate <=> L-Tryptophan + D-Glyceraldehyde 3-phosphate + H2O (R02722, EC 4.2.1.20). Catalysed by tryptophan synthase alpha chain: trpA (MM271_13845); tryptophan synthase beta chain: trpB (MM271_13850).

Reaction sequence 16:
1) Chorismate <=> Prephenate (R01715, EC 5.4.99.5). Catalysed by chorismate mutase: aroH (MM271_13875); chorismate mutase: MM271_07915; 3-deoxy-7-phosphoheptulonate synthase / chorismate mutase: MM271_20125.
2) Prephenate => Phenylpyruvate. Prephenate <=> Phenylpyruvate + H2O + CO2 (R01373, EC 4.2.1.51). Catalysed by prephenate dehydratase: pheA (MM271_07920).
3) Phenylpyruvate => L-Phenylalanine. L-Phenylalanine + 2-Oxoglutarate <=> Phenylpyruvate + L-Glutamate (R00694, EC 2.6.1.1, 2.6.1.9). Catalysed by aspartate aminotransferase: MM271_13685; histidinol-phosphate aminotransferase: hisC.

Reaction sequence 17:
1) Chorismate => Prephenate. Reaction R01715 (aroH, MM271_07915, MM271_20125), as in step 1 of reaction sequence 16.
2) Prephenate => 3-(4-Hydroxyphenyl)pyruvate. Prephenate + NAD+ <=> 3-(4-Hydroxyphenyl)pyruvate + CO2 + NADH + H+ (R01728, EC 1.3.1.12). Catalysed by prephenate dehydrogenase: MM271_13835.
3) 3-(4-Hydroxyphenyl)pyruvate => L-Tyrosine. L-Tyrosine + 2-Oxoglutarate <=> 3-(4-Hydroxyphenyl)pyruvate + L-Glutamate (R00734, EC 2.6.1.1, 2.6.1.9). Catalysed by aspartate aminotransferase: MM271_13685; histidinol-phosphate aminotransferase: hisC.

Reaction sequence 18 (genes listed for only part of it):
1) Pyruvate => (R)-2-Methylmalate. Reaction R07399. No gene is listed for this step.
2) (R)-2-Methylmalate => 2-Methylmaleate. (R)-2-Methylmalate <=> 2-Methylmaleate + H2O (R03896, EC 4.2.1.35). Catalysed by 3-isopropylmalate/(R)-2-methylmalate dehydratase large subunit: leuC (MM271_19470); 3-isopropylmalate/(R)-2-methylmalate dehydratase small subunit: leuD (MM271_19465).
3) 2-Methylmaleate => D-erythro-3-Methylmalate. 2-Methylmaleate + H2O <=> D-erythro-3-Methylmalate (R03898, EC 4.2.1.35). Catalysed by 3-isopropylmalate/(R)-2-methylmalate dehydratase large subunit: leuC; 3-isopropylmalate/(R)-2-methylmalate dehydratase small subunit: leuD.
4) D-erythro-3-Methylmalate => 2-Oxobutanoate. 2-Oxobutanoate + CO2 + NADH + H+ <=> D-erythro-3-Methylmalate + NAD+ (R00994, EC 1.1.1.85). Catalysed by 3-isopropylmalate dehydrogenase: leuB (MM271_19475).

Reaction sequence 19 (genes listed for only part of it):
1) L-Methionine => S-Adenosyl-L-methionine. Orthophosphate + Diphosphate + S-Adenosyl-L-methionine <=> ATP + L-Methionine + H2O (R00177, EC 2.5.1.6). Catalysed by S-adenosylmethionine synthetase: metK (MM271_20455).
2) S-Adenosyl-L-methionine => S-Adenosyl-L-homocysteine. Reaction R10404. No gene is listed for this step.
3) S-Adenosyl-L-homocysteine => S-Ribosyl-L-homocysteine. S-Adenosyl-L-homocysteine + H2O <=> S-Ribosyl-L-homocysteine + Adenine (R00194, EC 3.2.2.9). Catalysed by adenosylhomocysteine nucleosidase: mtnN (MM271_08265), MM271_20110.
4) S-Ribosyl-L-homocysteine => L-Homocysteine. S-Ribosyl-L-homocysteine <=> (S)-4,5-Dihydroxypentane-2,3-dione + L-Homocysteine (R01291, EC 4.4.1.21). Catalysed by S-ribosylhomocysteine lyase: MM271_20985.
5) L-Homocysteine => L-Cystathionine. Reaction R10305. No gene is listed for this step.
6) L-Cystathionine => L-Cysteine. Reaction R01001. No gene is listed for this step.

Reaction sequence 20 (genes listed for only part of it):
1) D-Ribulose 5-phosphate + Formaldehyde <=> D-arabino-Hex-3-ulose 6-phosphate. Reaction R05338. No gene is listed for this step.
2) D-arabino-Hex-3-ulose 6-phosphate <=> D-Fructose 6-phosphate. Reaction R05339. No gene is listed for this step.
3) D-Fructose 6-phosphate <=> D-Fructose 1,6-bisphosphate. ATP + D-Fructose 6-phosphate <=> ADP + D-Fructose 1,6-bisphosphate (R00756, EC 2.7.1.11). Catalysed by 6-phosphofructokinase 1: pfkA (MM271_19870).
4) D-Fructose 1,6-bisphosphate <=> D-Glyceraldehyde 3-phosphate. D-Fructose 1,6-bisphosphate <=> Glycerone phosphate + D-Glyceraldehyde 3-phosphate (R01068, EC 4.1.2.13). Catalysed by fructose-bisphosphate aldolase, class II: MM271_22830.

Further reactions:
L-Threonine => 2-Oxobutanoate. L-Threonine <=> 2-Oxobutanoate + Ammonia (R00996, EC 4.3.1.19). Catalysed by threonine dehydratase: ilvA (MM271_13615).
L-Arginine => L-Ornithine + Urea. L-Arginine + H2O <=> L-Ornithine + Urea (R00551, EC 3.5.3.1). Catalysed by arginase: rocF (MM271_20625).
O-Phospho-L-homoserine => L-Threonine. O-Phospho-L-homoserine + H2O <=> L-Threonine + Orthophosphate (R01466, EC 4.2.3.1). Catalysed by threonine synthase: thrC (MM271_21150).
L-Arogenate => L-Phenylalanine. L-Arogenate <=> L-Phenylalanine + H2O + CO2 (R00691, EC 4.2.1.51). Catalysed by prephenate dehydratase: pheA.
D-Ribose 5-phosphate => 5-Phospho-alpha-D-ribose 1-diphosphate. ATP + D-Ribose 5-phosphate <=> AMP + 5-Phospho-alpha-D-ribose 1-diphosphate (R01049, EC 2.7.6.1). Catalysed by ribose-phosphate pyrophosphokinase: MM271_00290.
L-Aspartate 4-semialdehyde => L-2,4-Diaminobutanoate. L-Glutamate + L-Aspartate 4-semialdehyde <=> 2-Oxoglutarate + L-2,4-Diaminobutanoate (R06977, EC 2.6.1.76). Catalysed by diaminobutyrate-2-oxoglutarate transaminase: ectB (MM271_04585).
Pyruvate => Oxaloacetate. ATP + Pyruvate + HCO3- <=> ADP + Orthophosphate + Oxaloacetate (R00344, EC 6.4.1.1). Catalysed by pyruvate carboxylase: pyc (MM271_17385).
3-Methyl-2-oxobutanoic acid => alpha-Isopropylmalate. alpha-Isopropylmalate + CoA <=> Acetyl-CoA + 3-Methyl-2-oxobutanoic acid + H2O (R01213, EC 2.3.3.13). Catalysed by 2-isopropylmalate synthase: cimA (MM271_11150), MM271_19480.
alpha-Isopropylmalate => (2R,3S)-3-Isopropylmalate. (2R,3S)-3-Isopropylmalate <=> alpha-Isopropylmalate (R10170, EC 4.2.1.33). Catalysed by 3-isopropylmalate/(R)-2-methylmalate dehydratase large subunit: leuC; 3-isopropylmalate/(R)-2-methylmalate dehydratase small subunit: leuD.
(2R,3S)-3-Isopropylmalate => 4-Methyl-2-oxopentanoate. (2R,3S)-3-Isopropylmalate + NAD+ <=> 4-Methyl-2-oxopentanoate + CO2 + NADH + H+ (R10052, EC 1.1.1.85). Catalysed by 3-isopropylmalate dehydrogenase: leuB.
L-Aspartate <=> Oxaloacetate. L-Aspartate + 2-Oxoglutarate <=> Oxaloacetate + L-Glutamate (R00355, EC 2.6.1.1). Catalysed by aspartate aminotransferase: MM271_13685.
L-Aspartate => L-Asparagine. ATP + L-Aspartate + L-Glutamine + H2O <=> AMP + Diphosphate + L-Asparagine + L-Glutamate (R00578, EC 6.3.5.4). Catalysed by asparagine synthase (glutamine-hydrolysing): MM271_07470, MM271_07480, asnB (MM271_23220).
L-Glutamate => L-Glutamine. ATP + L-Glutamate + Ammonia <=> ADP + Orthophosphate + L-Glutamine (R00253, EC 6.3.1.2). Catalysed by glutamine synthetase: glnA (MM271_16190), glnA (MM271_23105).
L-Glutamine => L-Glutamate. 2 L-Glutamate + NADP+ <=> L-Glutamine + 2-Oxoglutarate + NADPH + H+ (R00114, EC 1.4.1.13). Catalysed by glutamate synthase (NADPH) large chain: MM271_05120, gltB (MM271_13465); glutamate synthase (NADPH) small chain: MM271_13460.
Glycine <=> L-Serine. 5,10-Methylenetetrahydrofolate + Glycine + H2O <=> Tetrahydrofolate + L-Serine (R00945, EC 2.1.2.1). Catalysed by glycine hydroxymethyltransferase: MM271_22710.
L-Serine => Pyruvate. L-Serine <=> Pyruvate + Ammonia (R00220, EC 4.3.1.17, 4.3.1.19). Catalysed by L-serine dehydratase: sdaAA (MM271_16855), sdaAB (MM271_16860); threonine dehydratase: ilvA.
(S)-1-Pyrroline-5-carboxylate => L-Proline. L-Proline + NAD+ <=> (S)-1-Pyrroline-5-carboxylate + NADH + H+ (R01248, EC 1.5.1.2). Catalysed by pyrroline-5-carboxylate reductase: proC.
O-Phospho-L-serine => L-Cysteine. O-Phospho-L-serine + Hydrogen sulfide <=> L-Cysteine + Orthophosphate (R07274, EC 2.5.1.47). Catalysed by cysteine synthase: cysK.
L-Histidinol => L-Histidine. L-Histidinol + 2 NAD+ + H2O <=> L-Histidine + 2 NADH + 2 H+ (R01158, EC 1.1.1.23). Catalysed by histidinol dehydrogenase: hisD.
L-Leucine <=> 4-Methyl-2-oxopentanoate. L-Leucine + 2-Oxoglutarate <=> 4-Methyl-2-oxopentanoate + L-Glutamate (R01090, EC 2.6.1.42). Catalysed by branched-chain amino acid aminotransferase: MM271_11375.

This pathway is Biosynthesis of amino acids - Alkalihalobacillus sp. LMS39.
KEGG pathway alkl01230
Class: Pathway map

This map presents a modular architecture of the biosynthesis pathways of twenty amino acids, which may be viewed as consisting of the core part and its extensions. The core part is the KEGG module for conversion of three-carbon compounds from glyceraldehyde-3P to pyruvate, together with the pathways around serine and glycine. This KEGG module is the most conserved one in the KEGG MODULE database and is found in almost all the completely sequenced genomes. The extensions are the pathways containing the reaction modules RM001, RM033, RM032, and RM002 for biosynthesis of branched-chain amino acids (left) and basic amino acids (bottom), and the pathways for biosynthesis of histidine and aromatic amino acids (top right). It is interesting to note that the so-called essential amino acids that cannot be synthesized in human and other organisms generally appear in these extensions. Furthermore, the bottom extension of basic amino acids appears to be most divergent containing multiple pathways for lysine biosynthesis and multiple gene sets for arginine biosynthesis.

Modules complete in this genome:
Valine/isoleucine biosynthesis, pyruvate => valine / 2-oxobutanoate => isoleucine (M00019)
Serine biosynthesis, glycerate-3P => serine (M00020)
Cysteine biosynthesis, serine => cysteine (M00021)
Shikimate pathway, phosphoenolpyruvate + erythrose-4P => chorismate (M00022)
Histidine biosynthesis, PRPP => histidine (M00026)
Ornithine biosynthesis, glutamate => ornithine (M00028)
Ectoine biosynthesis, aspartate => ectoine (M00033)
Citrate cycle, first carbon oxidation, oxaloacetate => 2-oxoglutarate (M00010)
Glycolysis, core module involving three-carbon compounds (M00002)
PRPP biosynthesis, ribose-5P => PRPP (M00005)
Pentose phosphate pathway, non-oxidative phase, fructose-6P => ribose-5P (M00007)
Proline biosynthesis, glutamate => proline (M00015)
Methionine biosynthesis, aspartate => homoserine => methionine (M00017)
Threonine biosynthesis, aspartate => homoserine => threonine (M00018)
Isoleucine biosynthesis, threonine => 2-oxobutanoate => isoleucine (M00570)
Leucine biosynthesis, 2-oxoisovalerate => 2-oxoisocaproate (M00432)
Arginine biosynthesis, ornithine => arginine (M00844)
